Pathway: Metabolic pathways - Pontivivens nitratireducens (part 8 of 8)
KEGG pathway mon01100
Organism: Pontivivens nitratireducens (Prokaryotes > Bacteria > Alphaproteobacteria > Pontivivens)
Derived from the reference map by orthology, which does not show that the pathway is active here.

Further reactions
  R-S-Glutathione <=> R-S-Cysteinylglycine. R-S-Glutathione + H2O <=> R-S-Cysteinylglycine + L-Glutamate (R03916, EC 2.3.2.2). Catalysed by gamma-glutamyltranspeptidase / glutathione hydrolase: G8E03_03295, ggt, G8E03_13650.
  R-S-Cysteinylglycine <=> S-Substituted L-cysteine. R-S-Cysteinylglycine + H2O <=> S-Substituted L-cysteine + Glycine (R04951, EC 3.4.11.1, 3.4.11.2). Catalysed by leucyl aminopeptidase: G8E03_01330, G8E03_10585; aminopeptidase N: pepN.
  Glutathione disulfide <=> Glutathione. 2 Glutathione + NADP+ <=> Glutathione disulfide + NADPH + H+ (R00115, EC 1.8.1.7). Catalysed by glutathione reductase (NADPH): gor (G8E03_13830), G8E03_16785.
  Glutathione <=> 5-Oxoproline + Cys-Gly. Glutathione <=> Cys-Gly + 5-Oxoproline (R11861, EC 4.3.2.7). Catalysed by glutathione-specific gamma-glutamylcyclotransferase: G8E03_00930.
  Glutathione disulfide <=> Glutathione. 2 Glutathione + ROOH <=> Glutathione disulfide + H2O + ROH (R12578, EC 1.11.1.27). Catalysed by glutaredoxin/glutathione-dependent peroxiredoxin: G8E03_00425.
  Nitroalkane <=> Nitrite. Ethylnitronate + Oxygen + Reduced FMN <=> Acetaldehyde + Nitrite + FMN + H2O (R00025, EC 1.13.12.16). Catalysed by nitronate monooxygenase: G8E03_07245, G8E03_10005.
  Peptide <=> L-Proline. Peptide + H2O <=> L-Proline + Peptide (R00135, EC 3.4.11.5). Catalysed by proline iminopeptidase: pip (G8E03_00240).
  4-Carboxy-4-hydroxy-2-oxoadipate <=> Oxaloacetate. 4-Carboxy-4-hydroxy-2-oxoadipate <=> Oxaloacetate + Pyruvate (R00350, EC 4.1.3.17). Catalysed by 4-hydroxy-4-methyl-2-oxoglutarate aldolase: G8E03_02755.
  4-Hydroxy-2-oxoglutarate <=> Glyoxylate. 4-Hydroxy-2-oxoglutarate <=> Pyruvate + Glyoxylate (R00470, EC 4.1.3.42). Catalysed by 2-dehydro-3-deoxyphosphogluconate aldolase / (4S)-4-hydroxy-2-oxoglutarate aldolase: eda.
  L-Asparagine <=> L-Aspartate. L-Asparagine + H2O <=> L-Aspartate + Ammonia (R00485, EC 3.5.1.1). Catalysed by L-asparaginase: G8E03_08795.
  ITP <=> IMP. ITP + H2O <=> IMP + Diphosphate (R00720, EC 3.6.1.66). Catalysed by XTP/dITP diphosphohydrolase: G8E03_03015; nucleoside triphosphate diphosphatase: mazG.
  ITP <=> IDP. ATP + IDP <=> ADP + ITP (R00722, EC 2.7.4.6). Catalysed by nucleoside-diphosphate kinase: ndk.
  Ethanol <=> Acetaldehyde. Ethanol + NAD+ <=> Acetaldehyde + NADH + H+ (R00754, EC 1.1.1.1). Catalysed by S-(hydroxymethyl)glutathione dehydrogenase / alcohol dehydrogenase: G8E03_01895.
  Sucrose 6'-phosphate <=> UDP-glucose. UDP-glucose + D-Fructose 6-phosphate <=> UDP + Sucrose 6'-phosphate (R00766, EC 2.4.1.14). Catalysed by sucrose-phosphate synthase: G8E03_17040.
  Mannitol <=> D-Fructose. Mannitol + NAD+ <=> D-Fructose + NADH + H+ (R00868, EC 1.1.1.67). Catalysed by mannitol 2-dehydrogenase: G8E03_08860.
  D-Sorbitol <=> D-Fructose. D-Sorbitol + NAD+ <=> D-Fructose + NADH + H+ (R00875, EC 1.1.1.-). Catalysed by galactitol 2-dehydrogenase / sorbitol dehydrogenase: G8E03_06950.
  ADP-ribose <=> D-Ribose 5-phosphate. ADP-ribose + H2O <=> AMP + D-Ribose 5-phosphate (R01054, EC 3.6.1.13, 3.6.1.-). Catalysed by ADP-ribose diphosphatase: G8E03_03570.
  Butanal <=> Butanoyl-CoA. Butanal + CoA + NAD+ <=> Butanoyl-CoA + NADH + H+ (R01172, EC 1.2.1.10). Catalysed by acetaldehyde dehydrogenase: G8E03_15170.
  O-Acetyl-L-homoserine <=> L-Homocysteine. O-Acetyl-L-homoserine + Hydrogen sulfide <=> L-Homocysteine + Acetate (R01287, EC 2.5.1.49). Catalysed by O-acetylhomoserine (thiol)-lyase: G8E03_00740.
  Acyl-[acyl-carrier protein] <=> trans-2,3-Dehydroacyl-[acyl-carrier protein]. Acyl-[acyl-carrier protein] + NADP+ <=> trans-2,3-Dehydroacyl-[acyl-carrier protein] + NADPH + H+ (R01404, EC 1.3.1.10). Catalysed by enoyl-[acyl-carrier protein] reductase I: fabI, G8E03_14415.
  D-Xylose <=> D-Xylulose (R01432, EC 5.3.1.5). Catalysed by xylose isomerase: xylA.
  Cob(I)alamin <=> Cobamide coenzyme. ATP + Cob(I)alamin <=> Triphosphate + Cobamide coenzyme (R01492, EC 2.5.1.17). Catalysed by cob(I)alamin adenosyltransferase: G8E03_13570; cob(I)alamin adenosyltransferase: cobO, G8E03_13850.
  Deoxycytidine <=> dCMP. dCMP + H2O <=> Deoxycytidine + Orthophosphate (R01664, EC 3.1.3.5, 3.1.3.89). Catalysed by 5'/3'-nucleotidase: surE; 5'-nucleotidase: G8E03_03955; 5'-nucleotidase / UDP-sugar diphosphatase: G8E03_14205.
  Pyridoxal <=> Pyridoxamine. Pyridoxamine + H2O + Oxygen <=> Pyridoxal + Ammonia + Hydrogen peroxide (R01710, EC 1.4.3.5). Catalysed by pyridoxamine 5'-phosphate oxidase: G8E03_05465, pdxH.
  Pyridoxal <=> Pyridoxine. Pyridoxine + Oxygen <=> Pyridoxal + Hydrogen peroxide (R01711, EC 1.4.3.5). Catalysed by pyridoxamine 5'-phosphate oxidase: G8E03_05465, pdxH.
  (R)-S-Lactoylglutathione <=> (R)-Lactate. (R)-S-Lactoylglutathione + H2O <=> Glutathione + (R)-Lactate (R01736, EC 3.1.2.6). Catalysed by hydroxyacylglutathione hydrolase: gloB (G8E03_03760).
  O-Acetyl-L-homoserine <=> L-Homoserine. Acetyl-CoA + L-Homoserine <=> CoA + O-Acetyl-L-homoserine (R01776, EC 2.3.1.31). Catalysed by homoserine O-succinyltransferase/O-acetyltransferase: G8E03_11250.
  O-Acetyl-L-homoserine <=> L-Homocysteine. O-Acetyl-L-homoserine + Thiosulfate + Thioredoxin + H+ <=> L-Homocysteine + Sulfite + Thioredoxin disulfide + Acetate (R02026). Catalysed by cystathionine gamma-synthase: G8E03_11010; O-acetylhomoserine (thiol)-lyase: G8E03_00740.
  Imidazole-4-acetaldehyde <=> Imidazole-4-acetate. Imidazole-4-acetaldehyde + NAD+ + H2O <=> Imidazole-4-acetate + NADH + H+ (R04065, EC 1.2.1.3). Catalysed by aldehyde dehydrogenase (NAD+): G8E03_03710, G8E03_15105.
  N-Methylhistamine <=> Methylimidazole acetaldehyde. N-Methylhistamine + H2O + Oxygen <=> Methylimidazole acetaldehyde + Ammonia + Hydrogen peroxide (R04674, EC 1.4.3.4). Catalysed by monoamine oxidase: G8E03_02880.
  Nicotinamide-beta-riboside <=> Nicotinamide. Nicotinamide-beta-riboside + Orthophosphate <=> Nicotinamide + alpha-D-Ribose 1-phosphate (R02294, EC 2.4.2.1). Catalysed by purine-nucleoside phosphorylase: G8E03_05900.
  Nicotinamide-beta-riboside <=> Nicotinamide D-ribonucleotide. Nicotinamide D-ribonucleotide + H2O <=> Nicotinamide-beta-riboside + Orthophosphate (R02323, EC 3.1.3.5). Catalysed by 5'/3'-nucleotidase: surE; 5'-nucleotidase / UDP-sugar diphosphatase: G8E03_14205.
  Nicotinamide D-ribonucleotide <=> NAD+. NAD+ + H2O <=> AMP + Nicotinamide D-ribonucleotide (R00103, EC 3.6.1.22, 3.6.1.9). Catalysed by NAD+ diphosphatase: nudC; nucleoside triphosphate diphosphatase: mazG.
  Nicotinamide D-ribonucleotide <=> NAD+. ATP + Nicotinamide D-ribonucleotide <=> Diphosphate + NAD+ (R00137, EC 2.7.7.18). Catalysed by nicotinate-nucleotide adenylyltransferase: G8E03_00575.
  Nicotinamide D-ribonucleotide <=> Nicotinate D-ribonucleotide. Nicotinamide D-ribonucleotide + H2O <=> Nicotinate D-ribonucleotide + Ammonia (R02322, EC 3.5.1.42). Catalysed by nicotinamide-nucleotide amidase: G8E03_10545.
  Deoxycytidine <=> Deoxyuridine. Deoxycytidine + H2O <=> Deoxyuridine + Ammonia (R02485, EC 3.5.4.5). Catalysed by cytidine deaminase: G8E03_05895.
  Deoxyuridine <=> dUMP. ATP + Deoxyuridine <=> ADP + dUMP (R02099, EC 2.7.1.21). Catalysed by thymidine kinase: G8E03_14710.
  Deoxyuridine <=> dUMP. dUMP + H2O <=> Deoxyuridine + Orthophosphate (R02102, EC 3.1.3.5, 3.1.3.89). Catalysed by 5'/3'-nucleotidase: surE; 5'-nucleotidase: G8E03_03955; 5'-nucleotidase / UDP-sugar diphosphatase: G8E03_14205.
  Deoxyuridine <=> Uracil. Deoxyuridine + Orthophosphate <=> Uracil + 2-Deoxy-D-ribose 1-phosphate (R02484, EC 2.4.2.4, 2.4.2.1). Catalysed by thymidine phosphorylase: deoA; purine-nucleoside phosphorylase: G8E03_05900.
  (R)-Lactaldehyde <=> Methylglyoxal. (R)-Lactaldehyde + NAD+ <=> Methylglyoxal + NADH + H+ (R02527, EC 1.1.1.79). Catalysed by glyoxylate/hydroxypyruvate reductase: G8E03_01490.
  (R)-S-Lactoylglutathione <=> Methylglyoxal. (R)-S-Lactoylglutathione <=> Glutathione + Methylglyoxal (R02530, EC 4.4.1.5). Catalysed by lactoylglutathione lyase: G8E03_06805.
  beta-D-Fructose 6-phosphate <=> alpha-D-Glucose 6-phosphate. alpha-D-Glucose 6-phosphate <=> beta-D-Fructose 6-phosphate (R02740, EC 5.3.1.9). Catalysed by glucose-6-phosphate isomerase: pgi.
  2-Deoxy-D-ribose 1-phosphate <=> 2-Deoxy-D-ribose 5-phosphate (R02749, EC 5.4.2.7). Catalysed by phosphopentomutase: G8E03_05915.
  2-Deoxy-D-ribose 5-phosphate <=> D-Glyceraldehyde 3-phosphate. 2-Deoxy-D-ribose 5-phosphate <=> D-Glyceraldehyde 3-phosphate + Acetaldehyde (R01066, EC 4.1.2.4). Catalysed by deoxyribose-phosphate aldolase: deoC (G8E03_05905).
  3-Oxoacyl-[acyl-carrier protein] <=> (3R)-3-Hydroxyacyl-[acyl-carrier protein]. (3R)-3-Hydroxyacyl-[acyl-carrier protein] + NADP+ <=> 3-Oxoacyl-[acyl-carrier protein] + NADPH + H+ (R02767, EC 1.1.1.100). Catalysed by 3-oxoacyl-[acyl-carrier protein] reductase: G8E03_02285, G8E03_04010, G8E03_09490, fabG, G8E03_12825.
  (3R)-3-Hydroxyacyl-[acyl-carrier protein] <=> trans-2,3-Dehydroacyl-[acyl-carrier protein]. (3R)-3-Hydroxyacyl-[acyl-carrier protein] <=> trans-2,3-Dehydroacyl-[acyl-carrier protein] + H2O (R10208, EC 4.2.1.59). Catalysed by 3-hydroxyacyl-[acyl-carrier protein] dehydratase / trans-2-decenoyl-[acyl-carrier protein] isomerase: fabA; 3-hydroxyacyl-[acyl-carrier-protein] dehydratase: fabZ.
  UDP-N-acetylmuramoyl-L-alanine <=> UDP-N-acetylmuramoyl-L-alanyl-D-glutamate. ATP + UDP-N-acetylmuramoyl-L-alanine + D-Glutamate <=> ADP + Orthophosphate + UDP-N-acetylmuramoyl-L-alanyl-D-glutamate (R02783, EC 6.3.2.9). Catalysed by UDP-N-acetylmuramoylalanine--D-glutamate ligase: G8E03_13115.
  UDP-N-acetylmuramoyl-L-alanyl-gamma-D-glutamyl-L-lysine <=> UDPMurNAc(oyl-L-Ala-D-gamma-Glu-L-Lys-D-Ala-D-Ala). ATP + UDP-N-acetylmuramoyl-L-alanyl-gamma-D-glutamyl-L-lysine + D-Alanyl-D-alanine <=> ADP + Orthophosphate + UDPMurNAc(oyl-L-Ala-D-gamma-Glu-L-Lys-D-Ala-D-Ala) (R04573, EC 6.3.2.10). Catalysed by UDP-N-acetylmuramoyl-tripeptide--D-alanyl-D-alanine ligase: murF.
  UDPMurNAc(oyl-L-Ala-D-gamma-Glu-L-Lys-D-Ala-D-Ala) <=> MurAc(oyl-L-Ala-D-gamma-Glu-L-Lys-D-Ala-D-Ala)-diphospho-undecaprenol. UDPMurNAc(oyl-L-Ala-D-gamma-Glu-L-Lys-D-Ala-D-Ala) + di-trans,poly-cis-Undecaprenyl phosphate <=> UMP + MurAc(oyl-L-Ala-D-gamma-Glu-L-Lys-D-Ala-D-Ala)-diphospho-undecaprenol (R05629, EC 2.7.8.13). Catalysed by phospho-N-acetylmuramoyl-pentapeptide-transferase: G8E03_13120.
  MurAc(oyl-L-Ala-D-gamma-Glu-L-Lys-D-Ala-D-Ala)-diphospho-undecaprenol <=> Undecaprenyl-diphospho-N-acetylmuramoyl-(N-acetylglucosamine)-L-alanyl-gamma-D-glutamyl-L-lysyl-D-alanyl-D-alanine. MurAc(oyl-L-Ala-D-gamma-Glu-L-Lys-D-Ala-D-Ala)-diphospho-undecaprenol + UDP-N-acetyl-alpha-D-glucosamine <=> Undecaprenyl-diphospho-N-acetylmuramoyl-(N-acetylglucosamine)-L-alanyl-gamma-D-glutamyl-L-lysyl-D-alanyl-D-alanine + UDP (R05662, EC 2.4.1.227). Catalysed by UDP-N-acetylglucosamine--N-acetylmuramyl-(pentapeptide) pyrophosphoryl-undecaprenol N-acetylglucosamine transferase: murG.
  XTP <=> Xanthosine 5'-phosphate. XTP + H2O <=> Xanthosine 5'-phosphate + Diphosphate (R02720, EC 3.6.1.66). Catalysed by XTP/dITP diphosphohydrolase: G8E03_03015.
  5-Hydroxyindoleacetaldehyde <=> Serotonin. Serotonin + H2O + Oxygen <=> 5-Hydroxyindoleacetaldehyde + Ammonia + Hydrogen peroxide (R02908, EC 1.4.3.4). Catalysed by monoamine oxidase: G8E03_02880.
  Pantetheine <=> Pantetheine 4'-phosphate. ATP + Pantetheine <=> ADP + Pantetheine 4'-phosphate (R02971, EC 2.7.1.33). Catalysed by type III pantothenate kinase: G8E03_08350.
  Reduced coenzyme F420 <=> Coenzyme F420. Coenzyme F420 + Hydrogen <=> Reduced coenzyme F420 (R03025, EC 1.12.98.1). Catalysed by coenzyme F420 hydrogenase subunit beta: G8E03_15935.
  UDP-N-acetylmuramoyl-L-alanine <=> UDP-N-acetylmuramate. ATP + UDP-N-acetylmuramate + L-Alanine <=> ADP + Orthophosphate + UDP-N-acetylmuramoyl-L-alanine (R03193, EC 6.3.2.8). Catalysed by UDP-N-acetylmuramate--alanine ligase: G8E03_06355.
  O-Acetyl-L-homoserine <=> L-Cystathionine. O-Acetyl-L-homoserine + L-Cysteine <=> L-Cystathionine + Acetate (R03217, EC 2.5.1.48). Catalysed by cystathionine gamma-synthase: G8E03_11010.
  4-Trimethylammoniobutanal <=> 4-Trimethylammoniobutanoate. 4-Trimethylammoniobutanal + NAD+ + H2O <=> 4-Trimethylammoniobutanoate + NADH + H+ (R03283, EC 1.2.1.3). Catalysed by aldehyde dehydrogenase (NAD+): G8E03_03710, G8E03_15105.
  2-Carboxy-2,5-dihydro-5-oxofuran-2-acetate <=> 3-Carboxy-cis,cis-muconate (R03307, EC 5.5.1.2). Catalysed by 3-carboxy-cis,cis-muconate cycloisomerase: G8E03_12955.
  2',3'-Cyclic AMP <=> 3'-AMP. 2',3'-Cyclic AMP + H2O <=> 3'-AMP (R03537, EC 3.1.4.16). Catalysed by 2',3'-cyclic-nucleotide 2'-phosphodiesterase / 3'-nucleotidase: G8E03_07380, G8E03_09275; 2',3'-cyclic-nucleotide 2'-phosphodiesterase: G8E03_05755.
  3'-AMP <=> Adenosine. 3'-AMP + H2O <=> Adenosine + Orthophosphate (R01562, EC 3.1.3.6). Catalysed by 2',3'-cyclic-nucleotide 2'-phosphodiesterase / 3'-nucleotidase: G8E03_07380, G8E03_09275; 5'/3'-nucleotidase: surE.
  2',3'-Cyclic UMP <=> 3'-UMP. 2',3'-Cyclic UMP + H2O <=> 3'-UMP (R03538, EC 3.1.4.16). Catalysed by 2',3'-cyclic-nucleotide 2'-phosphodiesterase / 3'-nucleotidase: G8E03_07380, G8E03_09275; 2',3'-cyclic-nucleotide 2'-phosphodiesterase: G8E03_05755.
  3'-UMP <=> Uridine. 3'-UMP + H2O <=> Uridine + Orthophosphate (R01877, EC 3.1.3.6). Catalysed by 2',3'-cyclic-nucleotide 2'-phosphodiesterase / 3'-nucleotidase: G8E03_07380, G8E03_09275; 5'/3'-nucleotidase: surE.
  Carbamate <=> Carbamoyl phosphate. ATP + Carbamate <=> ADP + Carbamoyl phosphate (R01395, EC 6.3.5.5). Catalysed by carbamoyl-phosphate synthase large subunit: carB; carbamoyl-phosphate synthase small subunit: carA.
  L-Selenocysteine <=> L-Alanine + Hydrogen selenide. L-Selenocysteine + Reduced acceptor <=> Hydrogen selenide + L-Alanine + Acceptor (R03599, EC 4.4.1.16). Catalysed by cysteine desulfurase / selenocysteine lyase: G8E03_10405.
  Hydrogen selenide <=> Selenophosphoric acid. ATP + Hydrogen selenide + H2O <=> AMP + Selenophosphoric acid + Orthophosphate (R03595, EC 2.7.9.3). Catalysed by selenide, water dikinase: selD (G8E03_14140).
  Aminoacetone <=> Methylglyoxal. Aminoacetone + H2O + Oxygen <=> Methylglyoxal + Ammonia + Hydrogen peroxide (R02529, EC 1.4.3.4). Catalysed by monoamine oxidase: G8E03_02880.
  Phylloquinone <=> Phylloquinol. Phylloquinone + NADH + H+ <=> Phylloquinol + NAD+ (R03816, EC 1.6.5.2). Catalysed by NAD(P)H dehydrogenase (quinone): wrbA.
  Glutaminyl-tRNA <=> L-Glutamyl-tRNA(Gln). Glutaminyl-tRNA + L-Glutamate + Orthophosphate + ADP <=> L-Glutamyl-tRNA(Gln) + L-Glutamine + ATP + H2O (R03905, EC 6.3.5.7). Catalysed by aspartyl-tRNA(Asn)/glutamyl-tRNA(Gln) amidotransferase subunit A: gatA (G8E03_14155), G8E03_14280; aspartyl-tRNA(Asn)/glutamyl-tRNA(Gln) amidotransferase subunit B: gatB (G8E03_06755); aspartyl-tRNA(Asn)/glutamyl-tRNA(Gln) amidotransferase subunit C: gatC (G8E03_14160).
  2',3'-Cyclic CMP <=> 3'-CMP. 2',3'-Cyclic CMP + H2O <=> 3'-CMP (R03929, EC 3.1.4.16). Catalysed by 2',3'-cyclic-nucleotide 2'-phosphodiesterase / 3'-nucleotidase: G8E03_07380, G8E03_09275; 2',3'-cyclic-nucleotide 2'-phosphodiesterase: G8E03_05755.
  3'-CMP <=> Cytidine. 3'-CMP + H2O <=> Cytidine + Orthophosphate (R02370, EC 3.1.3.6). Catalysed by 2',3'-cyclic-nucleotide 2'-phosphodiesterase / 3'-nucleotidase: G8E03_07380, G8E03_09275; 5'/3'-nucleotidase: surE.
  3-Hydroxyisovaleryl-CoA <=> 3-Methylcrotonyl-CoA. 3-Hydroxyisovaleryl-CoA <=> 3-Methylcrotonyl-CoA + H2O (R04137, EC 4.2.1.17). Catalysed by 3-hydroxyacyl-CoA dehydrogenase / enoyl-CoA hydratase / 3-hydroxybutyryl-CoA epimerase: G8E03_09290.
  (2S,3S)-3-Hydroxy-2-methylbutanoyl-CoA <=> 2-Methylacetoacetyl-CoA. (2S,3S)-3-Hydroxy-2-methylbutanoyl-CoA + NAD+ <=> 2-Methylacetoacetyl-CoA + NADH + H+ (R04203, EC 1.1.1.35). Catalysed by 3-hydroxyacyl-CoA dehydrogenase / enoyl-CoA hydratase / 3-hydroxybutyryl-CoA epimerase: G8E03_09290.
  (2S,3S)-3-Hydroxy-2-methylbutanoyl-CoA <=> 2-Methylbut-2-enoyl-CoA. (2S,3S)-3-Hydroxy-2-methylbutanoyl-CoA <=> 2-Methylbut-2-enoyl-CoA + H2O (R04204, EC 4.2.1.17). Catalysed by 3-hydroxyacyl-CoA dehydrogenase / enoyl-CoA hydratase / 3-hydroxybutyryl-CoA epimerase: G8E03_09290.
  2-Methylbut-2-enoyl-CoA <=> (S)-2-Methylbutanoyl-CoA. (S)-2-Methylbutanoyl-CoA + Acceptor <=> 2-Methylbut-2-enoyl-CoA + Reduced acceptor (R03172, EC 1.3.8.1, 1.3.8.7). Catalysed by butyryl-CoA dehydrogenase: G8E03_16905; acyl-CoA dehydrogenase: G8E03_02260, G8E03_02395, G8E03_02685, G8E03_02745, G8E03_07230, G8E03_09990, G8E03_12870, G8E03_15280.
  3-(3-Hydroxyphenyl)propanoic acid <=> 3-(2,3-Dihydroxyphenyl)propanoate. 3-(3-Hydroxyphenyl)propanoic acid + Oxygen + NADH + H+ <=> 3-(2,3-Dihydroxyphenyl)propanoate + H2O + NAD+ (R06786, EC 1.14.13.127). Catalysed by 3-(3-hydroxy-phenyl)propionate hydroxylase: G8E03_17015.
  Phenylpropanoate <=> cis-3-(Carboxy-ethyl)-3,5-cyclo-hexadiene-1,2-diol. Phenylpropanoate + Oxygen + NADH + H+ <=> cis-3-(Carboxy-ethyl)-3,5-cyclo-hexadiene-1,2-diol + NAD+ (R06782, EC 1.14.12.19). Catalysed by 3-phenylpropionate/trans-cinnamate dioxygenase ferredoxin reductase component: G8E03_00420.
  5-Hydroxyindoleacetaldehyde <=> 5-Hydroxyindoleacetate. 5-Hydroxyindoleacetaldehyde + NAD+ + H2O <=> 5-Hydroxyindoleacetate + H+ + NADH (R04903, EC 1.2.1.3). Catalysed by aldehyde dehydrogenase (NAD+): G8E03_03710, G8E03_15105.
  5-Hydroxykynurenamine <=> 4,6-Dihydroxyquinoline. 5-Hydroxykynurenamine + H2O + Oxygen <=> 4,6-Dihydroxyquinoline + Ammonia + Hydrogen peroxide + H2O (R04908, EC 1.4.3.4). Catalysed by monoamine oxidase: G8E03_02880.
  L-Selenocysteine <=> L-Selenocystathionine. O-Phosphorylhomoserine + L-Selenocysteine <=> L-Selenocystathionine + Orthophosphate (R04944, EC 2.5.1.48). Catalysed by cystathionine gamma-synthase: G8E03_11010.
  L-Selenocystathionine <=> Selenohomocysteine. L-Selenocystathionine + H2O <=> Selenohomocysteine + Ammonia + Pyruvate (R04941, EC 4.4.1.13). Catalysed by cysteine-S-conjugate beta-lyase: G8E03_13780.
  Selenohomocysteine <=> L-Selenomethionine. Selenohomocysteine + 5-Methyltetrahydropteroyltri-L-glutamate <=> L-Selenomethionine + Tetrahydropteroyltri-L-glutamate (R09365, EC 2.1.1.13). Catalysed by 5-methyltetrahydrofolate--homocysteine methyltransferase: bmt, G8E03_11055.
  L-Selenomethionine <=> Methaneselenol. L-Selenomethionine + H2O <=> Methaneselenol + Ammonia + 2-Oxobutanoate (R04770, EC 4.4.1.11). Catalysed by methionine-gamma-lyase: G8E03_17095.
  L-Selenomethionine <=> Selenomethionyl-tRNA(Met). ATP + L-Selenomethionine + tRNA(Met) <=> AMP + Diphosphate + Selenomethionyl-tRNA(Met) (R04773, EC 6.1.1.10). Catalysed by methionyl-tRNA synthetase: G8E03_13450.
  L-Selenocysteine <=> L-Selenocystathionine. O-Succinyl-L-homoserine + L-Selenocysteine <=> L-Selenocystathionine + Succinate (R04946, EC 2.5.1.48). Catalysed by cystathionine gamma-synthase: G8E03_11010.
  2',3'-Cyclic GMP <=> Guanosine 3'-phosphate. 2',3'-Cyclic GMP + H2O <=> Guanosine 3'-phosphate (R05135, EC 3.1.4.16). Catalysed by 2',3'-cyclic-nucleotide 2'-phosphodiesterase / 3'-nucleotidase: G8E03_07380, G8E03_09275; 2',3'-cyclic-nucleotide 2'-phosphodiesterase: G8E03_05755.
  Guanosine 3'-phosphate <=> Guanosine. Guanosine 3'-phosphate + H2O <=> Guanosine + Orthophosphate (R02148, EC 3.1.3.6). Catalysed by 2',3'-cyclic-nucleotide 2'-phosphodiesterase / 3'-nucleotidase: G8E03_07380, G8E03_09275; 5'/3'-nucleotidase: surE.
  Ethanol <=> Acetaldehyde. Ethanol + 2 Ferricytochrome c <=> 2 Ferrocytochrome c + Acetaldehyde + 2 H+ (R05198, EC 1.1.2.8). Catalysed by alcohol dehydrogenase (cytochrome c): G8E03_02220.
  trans-3-Chloroacrylic acid <=> trans-3-Chloroallyl aldehyde. trans-3-Chloroallyl aldehyde + H2O <=> trans-3-Chloroacrylic acid + 2 H+ (R05237, EC 1.2.1.3). Catalysed by aldehyde dehydrogenase (NAD+): G8E03_03710, G8E03_15105.
  trans-3-Chloroallyl aldehyde <=> trans-3-Chloro-2-propene-1-ol. trans-3-Chloro-2-propene-1-ol + NAD+ <=> trans-3-Chloroallyl aldehyde + NADH + H+ (R05233, EC 1.1.1.1). Catalysed by S-(hydroxymethyl)glutathione dehydrogenase / alcohol dehydrogenase: G8E03_01895.
  cis-3-Chloroacrylic acid <=> cis-3-Chloroallyl aldehyde. cis-3-Chloroallyl aldehyde + H2O <=> cis-3-Chloroacrylic acid + 2 H+ (R05238, EC 1.2.1.3). Catalysed by aldehyde dehydrogenase (NAD+): G8E03_03710, G8E03_15105.
  cis-3-Chloroallyl aldehyde <=> cis-3-Chloro-2-propene-1-ol. cis-3-Chloro-2-propene-1-ol + NAD+ <=> cis-3-Chloroallyl aldehyde + NADH + H+ (R05234, EC 1.1.1.1). Catalysed by S-(hydroxymethyl)glutathione dehydrogenase / alcohol dehydrogenase: G8E03_01895.
  Chloroacetic acid <=> Chloroacetaldehyde. Chloroacetaldehyde + NAD+ + H2O <=> Chloroacetic acid + NADH + H+ (R05286, EC 1.2.1.3). Catalysed by aldehyde dehydrogenase (NAD+): G8E03_03710, G8E03_15105.
  Chloroacetaldehyde <=> 2-Chloroethanol. 2-Chloroethanol + 2 Ferricytochrome c <=> Chloroacetaldehyde + 2 Ferrocytochrome c + 2 H+ (R05285, EC 1.1.2.8). Catalysed by alcohol dehydrogenase (cytochrome c): G8E03_02220.
  Chloroacetic acid <=> Glycolate. Chloroacetic acid + H2O <=> Glycolate + Hydrochloric acid (R05287, EC 3.8.1.2). Catalysed by 2-haloacid dehalogenase: G8E03_14410.
  4-Chlorocatechol <=> 5-Chloro-2-hydroxymuconic semialdehyde. 4-Chlorocatechol + Oxygen <=> 5-Chloro-2-hydroxymuconic semialdehyde (R05406, EC 1.13.11.2). Catalysed by catechol 2,3-dioxygenase: G8E03_16170.
  Cobalt-precorrin 3 <=> Cobalt-precorrin 4. Cobalt-precorrin 3 + S-Adenosyl-L-methionine <=> Cobalt-precorrin 4 + S-Adenosyl-L-homocysteine (R05809, EC 2.1.1.131). Catalysed by precorrin-3B C17-methyltransferase / cobalt-factor III methyltransferase: cobJ.
  L-Allothreonine <=> Glycine. L-Allothreonine <=> Glycine + Acetaldehyde (R06171, EC 4.1.2.48). Catalysed by threonine aldolase: G8E03_03825.
  Linamarin <=> Acetone cyanohydrin. Linamarin + H2O <=> Acetone cyanohydrin + beta-D-Glucose (R10040, EC 3.2.1.21). Catalysed by beta-glucosidase: G8E03_00070.
  (S)-2-Aminobutanoate <=> 2-Oxobutanoate. (S)-2-Aminobutanoate + 2-Oxoglutarate <=> 2-Oxobutanoate + L-Glutamate (R10991, EC 2.6.1.42). Catalysed by branched-chain amino acid aminotransferase: G8E03_05100, G8E03_05320.
  (S)-2-Aminobutanoate <=> gamma-L-Glutamyl-L-2-aminobutyrate. ATP + L-Glutamate + (S)-2-Aminobutanoate <=> ADP + Orthophosphate + gamma-L-Glutamyl-L-2-aminobutyrate (R10993, EC 6.3.2.2). Catalysed by glutamate---cysteine ligase: G8E03_14840.
  gamma-L-Glutamyl-L-2-aminobutyrate <=> Ophthalmate. ATP + gamma-L-Glutamyl-L-2-aminobutyrate + Glycine <=> ADP + Orthophosphate + Ophthalmate (R10994, EC 6.3.2.3). Catalysed by glutathione synthase: gshB.
  H. pylori KDO2-lipid IVA <=> Stearoyl-KDO2-lipid IVA. Octadecanoyl-[acyl-carrier protein] + H. pylori KDO2-lipid IVA <=> Stearoyl-KDO2-lipid IVA + Acyl-carrier protein (R12193, EC 2.3.1.-). Catalysed by Kdo2-lipid IVA lauroyltransferase/acyltransferase: G8E03_08405.
  Acyl-[acyl-carrier protein] <=> Acyl phosphate. Acyl-[acyl-carrier protein] + Orthophosphate <=> Acyl phosphate + Acyl-carrier protein (R12240, EC 2.3.1.274). Catalysed by phosphate acyltransferase: plsX (G8E03_07800).
  Daidzin <=> Daidzein. Daidzin + H2O <=> Daidzein + beta-D-Glucose (R13051, EC 3.2.1.21). Catalysed by beta-glucosidase: G8E03_00070.
  Acyl-[acyl-carrier protein] + Malonyl-[acyl-carrier protein] <=> 3-Oxoacyl-[acyl-carrier protein] + CO2 + Acyl-carrier protein (R02768, EC 2.3.1.179, 2.3.1.41). Catalysed by 3-oxoacyl-[acyl-carrier-protein] synthase I: fabB; 3-oxoacyl-[acyl-carrier-protein] synthase II: fabF.

Other genes on the map
  ccoN (G8E03_07035): cytochrome-c oxidase, cbb3-type subunit I [K00404; EC 7.1.1.9]
  ccoO (G8E03_07030): cytochrome-c oxidase, cbb3-type subunit II [K00405]
  ccoP (G8E03_07020): cytochrome-c oxidase, cbb3-type subunit III [K00406]
  G8E03_07025: cbb3-type cytochrome c oxidase subunit 3 [K00407]
  petA (G8E03_05055): ubiquinol-cytochrome c reductase iron-sulfur subunit [K00411; EC 7.1.1.8]
  G8E03_05050: cytochrome b/b6 [K00412]
  G8E03_05045: cytochrome c1 [K00413]
  G8E03_04485: F0F1 ATP synthase subunit A [K02108]
  G8E03_04495: F0F1 ATP synthase subunit B' [K02109]
  G8E03_04500: ATP F0F1 synthase subunit B [K02109]
  G8E03_04490: F0F1 ATP synthase subunit C [K02110]
  G8E03_03775: F0F1 ATP synthase subunit alpha [K02111; EC 7.1.2.2, 7.2.2.1]
  atpD (G8E03_03785): F0F1 ATP synthase subunit beta [K02112; EC 7.1.2.2, 7.2.2.1]
  G8E03_03770: F0F1 ATP synthase subunit delta [K02113]
  atpC (G8E03_03790): ATP synthase F1 subunit epsilon [K02114]
  G8E03_03780: F0F1 ATP synthase subunit gamma [K02115]
  G8E03_00395: cytochrome c oxidase assembly protein [K02258]
  ctaD (G8E03_09790): cytochrome c oxidase subunit I [K02274; EC 7.1.1.9]
  coxB (G8E03_00410): cytochrome c oxidase subunit II [K02275; EC 7.1.1.9]
  G8E03_12235: cytochrome B [K02275; EC 7.1.1.9]
  G8E03_00390: cytochrome c oxidase subunit 3 [K02276; EC 7.1.1.9]
  G8E03_13135: penicillin-binding protein 2 [K03587; EC 3.4.16.4]
  mtgA (G8E03_03915): monofunctional biosynthetic peptidoglycan transglycosylase [K03814; EC 2.4.99.28]
  G8E03_11910: PBP1A family penicillin-binding protein [K05366; EC 2.4.99.28, 3.4.16.4]
  mrdA (G8E03_01480): penicillin-binding protein 2 [K05515; EC 3.4.16.4]
  G8E03_05365: serine hydrolase [K07258; EC 3.4.16.4]
  G8E03_12625: D-alanyl-D-alanine carboxypeptidase [K07258; EC 3.4.16.4]
  G8E03_14780: cytochrome C [K08738]
  ctaD (G8E03_12240): cytochrome c oxidase subunit I [K15408; EC 7.1.1.9]
  G8E03_03640: quinoprotein dehydrogenase-associated putative ABC transporter substrate-binding protein [K16254]

Modules complete in this genome
  Valine/isoleucine biosynthesis, pyruvate => valine / 2-oxobutanoate => isoleucine (M00019)
  Serine biosynthesis, glycerate-3P => serine (M00020)
  Cysteine biosynthesis, serine => cysteine (M00021)
  Shikimate pathway, phosphoenolpyruvate + erythrose-4P => chorismate (M00022)
  Tryptophan biosynthesis, chorismate => tryptophan (M00023)
  Ornithine biosynthesis, glutamate => ornithine (M00028)
  Pyrimidine degradation, uracil => beta-alanine, thymine => 3-aminoisobutanoate (M00046)
  De novo purine biosynthesis, PRPP + glutamine => IMP (M00048)
  Adenine ribonucleotide biosynthesis, IMP => ADP,ATP (M00049)
  Guanine ribonucleotide biosynthesis, IMP => GDP,GTP (M00050)
  Pyrimidine ribonucleotide biosynthesis, UMP => UDP/UTP,CDP/CTP (M00052)
  Cytochrome c oxidase, cbb3-type (M00156)
  Ectoine biosynthesis, aspartate => ectoine (M00033)
  beta-Oxidation, acyl-CoA synthesis (M00086)
  C1-unit interconversion, prokaryotes (M00140)
  NADH:quinone oxidoreductase, prokaryotes (M00144)
  Succinate dehydrogenase, prokaryotes (M00149)
  Citrate cycle, first carbon oxidation, oxaloacetate => 2-oxoglutarate (M00010)
  Citrate cycle, second carbon oxidation, 2-oxoglutarate => oxaloacetate (M00011)
  Glycolysis, core module involving three-carbon compounds (M00002)
  Gluconeogenesis, oxaloacetate => fructose-6P (M00003)
  PRPP biosynthesis, ribose-5P => PRPP (M00005)
  NAD biosynthesis, aspartate => quinolinate => NAD (M00115)
  Glutathione biosynthesis, glutamate => glutathione (M00118)
  Pentose phosphate pathway, non-oxidative phase, fructose-6P => ribose-5P (M00007)
  Entner-Doudoroff pathway, glucose-6P => glyceraldehyde-3P + pyruvate (M00008)
  Citrate cycle (TCA cycle, Krebs cycle) (M00009)
  Proline biosynthesis, glutamate => proline (M00015)
  Lysine biosynthesis, succinyl-DAP pathway, aspartate => lysine (M00016)
  Methionine biosynthesis, aspartate => homoserine => methionine (M00017)
  Coenzyme A biosynthesis, pantothenate => CoA (M00120)
  Ethylmalonyl pathway (M00373)
  Cobalamin biosynthesis, cobyrinate a,c-diamide => cobalamin (M00122)
  Propanoyl-CoA metabolism, propanoyl-CoA => succinyl-CoA (M00741)
  Cytochrome bc1 complex respiratory unit (M00151)
  Cytochrome c oxidase, prokaryotes (M00155)
  Betaine biosynthesis, choline => betaine (M00555)
  Glycine cleavage system (M00621)
  Assimilatory nitrate reduction, nitrate => ammonia (M00531)
  Isoleucine biosynthesis, threonine => 2-oxobutanoate => isoleucine (M00570)
  Catechol meta-cleavage, catechol => acetyl-CoA / 4-methylcatechol => propanoyl-CoA (M00569)
  F-type ATPase, prokaryotes and chloroplasts (M00157)
  Phosphate acetyltransferase-acetate kinase pathway, acetyl-CoA => acetate (M00579)
  Leucine biosynthesis, 2-oxoisovalerate => 2-oxoisocaproate (M00432)
  Fatty acid biosynthesis, initiation (M00082)
  Fatty acid biosynthesis, elongation (M00083)
  Pyruvate oxidation, pyruvate => acetyl-CoA (M00307)
  beta-Oxidation (M00087)
  CAM (Crassulacean acid metabolism), light (M00169)
  Arginine biosynthesis, ornithine => arginine (M00844)
  dTDP-L-Rha biosynthesis, Glc-1P => dTDP-L-Rha (M00793)
  Glycogen biosynthesis, glucose-1P => glycogen/starch (M00854)
  Lipoic acid biosynthesis, plants and bacteria, octanoyl-ACP => dihydrolipoyl-E2/H (M00881)
  Molybdenum cofactor biosynthesis, GTP => molybdenum cofactor (M00880)
  Proline degradation, proline => glutamate (M00970)
  Guanine ribonucleotide degradation, GMP => Urate (M00959)
  Cobalamin biosynthesis, aerobic, uroporphyrinogen III => precorrin 2 => cobyrinate a,c-diamide (M00925)
  UDP-GlcNAc biosynthesis, prokaryotes, Fru-6P => UDP-GlcNAc (M00909)
  Adenine ribonucleotide degradation, AMP => Urate (M00958)
  UDP-MurNAc biosynthesis, Fru-6P => UDP-MurNAc (M00995)
  UDP-GlcA/GalA biosynthesis, UDP-Glc => UDP-GlcA => UDP-GalA (M00999)
  Sulfide oxidation, sulfide => sulfur (M00985)
  GDP-Man biosynthesis, Fru-6P => GDP-Man (M01000)

Related pathways
  Glycolysis / Gluconeogenesis; Citrate cycle (TCA cycle); Pentose phosphate pathway; Pentose and glucuronate interconversions; Fructose and mannose metabolism; Galactose metabolism; Ascorbate and aldarate metabolism; Fatty acid biosynthesis; Fatty acid degradation; Mycolic acid biosynthesis; Secondary bile acid biosynthesis; Ubiquinone and other terpenoid-quinone biosynthesis; Oxidative phosphorylation; Arginine biosynthesis; Purine metabolism; Pyrimidine metabolism; Alanine, aspartate and glutamate metabolism; Glycine, serine and threonine metabolism; Monobactam biosynthesis; Cysteine and methionine metabolism; Valine, leucine and isoleucine degradation; Valine, leucine and isoleucine biosynthesis; Lysine biosynthesis; Lysine degradation; Arginine and proline metabolism; Carbapenem biosynthesis; Histidine metabolism; Tyrosine metabolism; Phenylalanine metabolism; Chlorocyclohexane and chlorobenzene degradation; Benzoate degradation; Tryptophan metabolism; Phenylalanine, tyrosine and tryptophan biosynthesis; Novobiocin biosynthesis; beta-Alanine metabolism; Taurine and hypotaurine metabolism; Phosphonate and phosphinate metabolism; Selenocompound metabolism; Cyanoamino acid metabolism; D-Amino acid metabolism; Glutathione metabolism; Starch and sucrose metabolism; Amino sugar and nucleotide sugar metabolism; Streptomycin biosynthesis; Polyketide sugar unit biosynthesis; Acarbose and validamycin biosynthesis; Lipopolysaccharide biosynthesis; O-Antigen nucleotide sugar biosynthesis; Exopolysaccharide biosynthesis; Peptidoglycan biosynthesis; Teichoic acid biosynthesis; Glycerolipid metabolism; Inositol phosphate metabolism; Glycerophospholipid metabolism; Pyruvate metabolism; Dioxin degradation; Xylene degradation; Chloroalkane and chloroalkene degradation; Naphthalene degradation; Aminobenzoate degradation; Glyoxylate and dicarboxylate metabolism; Nitrotoluene degradation; Propanoate metabolism; Styrene degradation; Butanoate metabolism; C5-Branched dibasic acid metabolism; One carbon pool by folate; Methane metabolism; Carbon fixation by Calvin cycle; Other carbon fixation pathways; Thiamine metabolism; Riboflavin metabolism; Vitamin B6 metabolism; Nicotinate and nicotinamide metabolism; Pantothenate and CoA biosynthesis; Biotin metabolism; Lipoic acid metabolism; Folate biosynthesis; Porphyrin metabolism; Terpenoid backbone biosynthesis; Limonene degradation; Carotenoid biosynthesis; Pinene, camphor and geraniol degradation; Nitrogen metabolism; Sulfur metabolism; Caprolactam degradation; Degradation of flavonoids; Biosynthesis of various plant secondary metabolites; Biosynthesis of unsaturated fatty acids
